blankName (saracardoso/Metabolic_Models): Cholesterol biosynthesis 3 (Kandustch-Russell pathway)
Organism: Homo sapiens
16 reactions and 9 genes.

1. MAR01535, EC 1.3.1.72
   H+ + lanosterol + NADPH → 24,25-dihydrolanosterol + NADP+  (cytosol)
   Genes: DHCR24
   Rhea 33920, 33919; KEGG R03689

2. MAR01536, EC 1.14.13.70
   24,25-dihydrolanosterol + H+ + NADPH + O2 → 4,4-dimethyl-14alpha-hydroxymethyl-5alpha-cholesta-8-en-3beta-ol + H2O + NADP+  (cytosol)
   Genes: CYP51A1

3. MAR01538, EC 1.14.13.70
   4,4-dimethyl-14alpha-hydroxymethyl-5alpha-cholesta-8-en-3beta-ol + H+ + NADPH + O2 → 4,4-dimethyl-14alpha-formyl-5alpha-cholesta-8-en-3beta-ol + 2 H2O + NADP+  (cytosol)
   Genes: CYP51A1

4. MAR01539, EC 1.14.13.70
   4,4-dimethyl-14alpha-formyl-5alpha-cholesta-8-en-3beta-ol + NADPH + O2 → 4,4-dimethyl-5alpha-cholesta-8,14-dien-3-beta-ol + formate + H2O + NADP+  (cytosol)
   Genes: CYP51A1

5. MAR01540, EC 1.3.1.70
   4,4-dimethyl-5alpha-cholesta-8,14-dien-3-beta-ol + H+ + NADPH → 4,4-dimethyl-5alpha-cholesta-8-en-3-beta-ol + NADP+  (cytosol)
   Genes: LBR or TM7SF2
   Evidence: PMID 11111101
   KEGG R07499

6. MAR01543, EC 1.14.13.72
   4,4-dimethyl-5alpha-cholesta-8-en-3-beta-ol + H+ + NADPH + O2 → 4alpha-hydroxymethyl-4beta-methyl-5alpha-cholesta-8-en-3beta-ol + H2O + NADP+  (cytosol)
   Genes: MSMO1 or FAXDC2

7. MAR01544, EC 1.14.13.72
   4alpha-hydroxymethyl-4beta-methyl-5alpha-cholesta-8-en-3beta-ol + H+ + NADPH + O2 → 4alpha-formyl-4beta-methyl-5alpha-cholesta-8-en-3beta-ol + 2 H2O + NADP+  (cytosol)
   Genes: MSMO1 or FAXDC2

8. MAR01545, EC 1.14.13.72
   4alpha-formyl-4beta-methyl-5alpha-cholesta-8-en-3beta-ol + H+ + NADPH + O2 → 4alpha-carboxy-4beta-methyl-5alpha-cholesta-8-en-3beta-ol + H2O + NADP+  (cytosol)
   Genes: MSMO1 or FAXDC2

9. MAR01546, EC 1.1.1.170
   4alpha-carboxy-4beta-methyl-5alpha-cholesta-8-en-3beta-ol + NADP+ → 4alpha-methyl-5alpha-cholesta-8-en-3-one + CO2 + H+ + NADPH  (cytosol)
   Genes: NSDHL

10. MAR01547, EC 1.1.1.270
   4alpha-methyl-5alpha-cholesta-8-en-3-one + H+ + NADPH → 4alpha-methyl-cholesta-8-enol + NADP+  (cytosol)
   Genes: HSD17B7

11. MAR01548, EC 1.14.13.72
   4alpha-methyl-cholesta-8-enol + H+ + NADPH + O2 → 4alpha-hydroxymethyl-5alpha-cholesta-8-en-3beta-ol + H2O + NADP+  (cytosol)
   Genes: MSMO1 or FAXDC2

12. MAR01549, EC 1.14.13.72
   4alpha-hydroxymethyl-5alpha-cholesta-8-en-3beta-ol + H+ + NADPH + O2 → 4alpha-formyl-5alpha-cholesta-8-en-3beta-ol + 2 H2O + NADP+  (cytosol)
   Genes: MSMO1 or FAXDC2

13. MAR01550, EC 1.14.13.72
   4alpha-formyl-5alpha-cholesta-8-en-3beta-ol + H+ + NADPH + O2 → 4alpha-carboxy-5alpha-cholesta-8-en-3beta-ol + H2O + NADP+  (cytosol)
   Genes: MSMO1 or FAXDC2

14. MAR01551, EC 1.1.1.170
   4alpha-carboxy-5alpha-cholesta-8-en-3beta-ol + NADP+ → 5alpha-cholesta-8-en-3-one + CO2 + H+ + NADPH  (cytosol)
   Genes: NSDHL

15. MAR01552, EC 1.1.1.270
   5alpha-cholesta-8-en-3-one + H+ + NADPH → cholestenol + NADP+  (cytosol)
   Genes: HSD17B7

16. MAR01553, EC 5.3.3.5
   cholestenol → lathosterol  (cytosol)
   Genes: EBP
   Evidence: PMID 11111101, 12133002, 4475632, 5810070
   KEGG R03353; MetaNetX MNXR108113, MNXR96687

Genes: DHCR24, CYP51A1, LBR, TM7SF2, MSMO1, FAXDC2, NSDHL, HSD17B7, EBP